895_or_mb1_mdr_rdr_dp_mb2_lib_bz_fix (JorgeAEP/JorgeEspejel_MasterThesis): Purine and Pyrimidine Biosynthesis
Organism: an organism or community that the file does not name
24 reactions and 25 genes.
The model file names no subsystems; reactions are grouped by the subsystem or pathway that their identifiers have in BiGG, VMH, KEGG or MetaCyc, so a group may be only a fragment of its pathway.

- L-Aspartate + GTP + IMP -> N6-(1,2-Dicarboxyethyl)-AMP + GDP + 2 H+ + Phosphate in the cytosol. Adenylosuccinate synthase (EC 6.3.4.4), encoded by OKGECE_03699.
- N6-(1,2-Dicarboxyethyl)-AMP <-> AMP + Fumarate in the cytosol. Adenylsuccinate lyase (EC 4.3.2.2), encoded by OKGECE_00742.
- (S)-2-[5-Amino-1-(5-phospho-D-ribosyl)imidazole-4-carboxamido]succinate <-> 5-Amino-1-(5-Phospho-D-ribosyl)imidazole-4-carboxamide + Fumarate in the cytosol. Adenylosuccinate lyase (EC 4.3.2.2), encoded by OKGECE_00742.
- 10-Formyltetrahydrofolate + 5-Amino-1-(5-Phospho-D-ribosyl)imidazole-4-carboxamide <-> 5-Formamido-1-(5-phospho-D-ribosyl)imidazole-4-carboxamide + 5,6,7,8-Tetrahydrofolate in the cytosol. Phosphoribosylaminoimidazolecarboxamide formyltransferase (EC 2.1.2.3), encoded by OKGECE_03146.
- H2O + IMP <-> 5-Formamido-1-(5-phospho-D-ribosyl)imidazole-4-carboxamide in the cytosol. IMP cyclohydrolase (EC 2.1.2.3, 3.5.4.10), encoded by OKGECE_03146.
- 10-Formyltetrahydrofolate + N1-(5-Phospho-D-ribosyl)glycinamide <-> N2-Formyl-N1-(5-phospho-D-ribosyl)glycinamide + H+ + 5,6,7,8-Tetrahydrofolate in the cytosol. Phosphoribosylglycinamide formyltransferase (EC 2.1.2.2), encoded by OKGECE_01423 or OKGECE_01424.
- ATP + N2-Formyl-N1-(5-phospho-D-ribosyl)glycinamide + L-Glutamine + H2O -> ADP + 2-(Formamido)-N1-(5-phospho-D-ribosyl)acetamidine + L-Glutamate + 2 H+ + Phosphate in the cytosol. Phosphoribosylformylglycinamidine synthase (EC 6.3.5.3), encoded by OKGECE_00381 or (OKGECE_00381 and OKGECE_01767).
- ATP + 2-(Formamido)-N1-(5-phospho-D-ribosyl)acetamidine -> ADP + 5-amino-1-(5-phospho-D-ribosyl)imidazole + H+ + Phosphate in the cytosol. Phosphoribosylaminoimidazole synthase (EC 6.3.3.1), encoded by OKGECE_01423.
- 5-amino-1-(5-phospho-D-ribosyl)imidazole + ATP + Bicarbonate -> 5-phosphoribosyl-5-carboxyaminoimidazole + ADP + H+ + Phosphate in the cytosol. Phosphoribosylaminoimidazole carboxylase (EC 6.3.4.18), encoded by OKGECE_02823.
- 5-amino-1-(5-phospho-D-ribosyl)imidazole-4-carboxylate <-> 5-phosphoribosyl-5-carboxyaminoimidazole in the cytosol. Phosphoribosylaminoimidazole carboxylase (mutase rxn) (EC 5.4.99.18), encoded by OKGECE_02822.
- (S)-Dihydroorotate + Fumarate -> Orotate + Succinate in the cytosol. Fumarate dependent DHORD (EC 1.3.98.1), encoded by OKGECE_00461.
- Orotate + 5-Phospho-alpha-D-ribose 1-diphosphate -> Orotidine 5'-phosphate + Diphosphate in the cytosol. Orotate phosphoribosyltransferase (EC 2.4.2.10), encoded by OKGECE_00512.
- H+ + Orotidine 5'-phosphate -> CO2 + UMP in the cytosol. Orotidine-5'-phosphate decarboxylase (EC 4.1.1.23), encoded by OKGECE_01020.
- L-Aspartate + Carbamoyl phosphate -> N-Carbamoyl-L-aspartate + H+ + Phosphate in the cytosol. Aspartate carbamoyltransferase (EC 2.1.3.2), encoded by OKGECE_01645 or (OKGECE_01645 and OKGECE_01646).
- (S)-Dihydroorotate + H2O <-> N-Carbamoyl-L-aspartate + H+ in the cytosol. Dihydroorotase (EC 3.5.2.3), encoded by OKGECE_01646 or OKGECE_03048.
- ATP + L-Glutamine + H2O + UTP -> ADP + CTP + L-Glutamate + 2 H+ + Phosphate in the cytosol. CTP synthase (glutamine) (EC 6.3.4.2), encoded by OKGECE_01304.
- (S)-Dihydroorotate + Ubiquinone-8 -> Orotate + Ubiquinol-8 in the cytosol. Dihydoorotic acid dehydrogenase (quinone8), encoded by OKGECE_00461.
- L-Glutamine + H2O + 5-Phospho-alpha-D-ribose 1-diphosphate -> L-Glutamate + Diphosphate + 5-Phospho-beta-D-ribosylamine in the cytosol. Glutamine phosphoribosyldiphosphate amidotransferase (EC 2.4.2.14), encoded by OKGECE_01136.
- ATP + Glycine + 5-Phospho-beta-D-ribosylamine <-> ADP + N1-(5-Phospho-D-ribosyl)glycinamide + H+ + Phosphate in the cytosol. Phosphoribosylglycinamide synthase (EC 6.3.4.13), encoded by OKGECE_01423 or OKGECE_02476.
- H2O + IMP + NAD+ -> H+ + NADH + Xanthosine 5'-phosphate in the cytosol. IMP dehydrogenase (EC 1.1.1.205), encoded by OKGECE_01436.
- ATP + Ammonium + Xanthosine 5'-phosphate -> AMP + GMP + 2 H+ + Diphosphate in the cytosol. GMP synthase (EC 6.3.5.2), encoded by OKGECE_00509 or OKGECE_00878.
- ATP + L-Glutamine + H2O + Xanthosine 5'-phosphate -> AMP + L-Glutamate + GMP + 2 H+ + Diphosphate in the cytosol. GMP synthase (EC 6.3.5.2), encoded by OKGECE_00509 or OKGECE_00878.
- 5-amino-1-(5-phospho-D-ribosyl)imidazole-4-carboxylate + L-Aspartate + ATP -> (S)-2-[5-Amino-1-(5-phospho-D-ribosyl)imidazole-4-carboxamido]succinate + ADP + H+ + Phosphate in the cytosol. Phosphoribosylaminoimidazolesuccinocarboxamide synthase (EC 6.3.2.6), encoded by OKGECE_01766.
- Alpha-D-Ribose 5-phosphate + Uracil <-> H2O + Pseudouridine 5 phosphate in the cytosol. YUMP synthetase, encoded by OKGECE_03442 or (OKGECE_01009 and OKGECE_03619).

Genes: OKGECE_00742, OKGECE_03699, OKGECE_03146, OKGECE_02823, OKGECE_02822, OKGECE_01645, OKGECE_01646, OKGECE_01304, OKGECE_00461, OKGECE_03048, OKGECE_01423, OKGECE_01424, OKGECE_01136, OKGECE_00509, OKGECE_00878, OKGECE_01436, OKGECE_01020, OKGECE_00512, OKGECE_02476, OKGECE_01766, OKGECE_00381, OKGECE_01767, OKGECE_03442, OKGECE_01009, OKGECE_03619